AGORA2 Staphylococcus aureus subsp aureus A017934 97: Folate metabolism
Organism: Staphylococcus aureus subsp aureus A017934 97
24 reactions and 18 genes.

1. 4-amino-4-deoxychorismate synthase, EC 2.6.1.85
   chorismate + L-glutamine → 4-amino-4-deoxychorismate + L-glutamate  (cytosol)
   Genes: 585147.3.305_21.peg or 585147.3.306_22.peg
   MetaNetX MNXR30623

2. 4-aminobenzoate synthase, EC 4.1.3.38
   4-amino-4-deoxychorismate → 4-Aminobenzoate + H+ + Pyruvate  (cytosol)
   Genes: 585147.3.307.peg
   MetaNetX MNXR467

3. dihydropteroate synthase, EC 2.5.1.15
   2-Amino-4-hydroxy-6-hydroxymethyl-7,8-dihydropteridine + 4-Aminobenzoate → Dihydropteroate + H2O  (cytosol)
   Genes: SHAG_RS05765
   MetaNetX MNXR1587

4. dihydrofolate synthase, EC 6.3.2.12
   ATP + Dihydropteroate + L-glutamate → ADP + 7,8-Dihydrofolate + H+ + phosphate  (cytosol)
   Genes: 585147.3.1265_11_19.peg
   MetaNetX MNXR32670

5. dihydrofolate reductase, EC 1.5.1.3
   7,8-Dihydrofolate + NADP+ ⇌ Folate + NADPH  (cytosol)
   Genes: SHAG_RS10110
   MetaNetX MNXR2269

6. Dihydrofolate Reductase, EC 1.5.1.3
   7,8-Dihydrofolate + H+ + NADPH ⇌ NADP+ + 5,6,7,8-Tetrahydrofolate  (cytosol)
   Genes: 585147.3.1031_12.peg
   Rhea 15012; KEGG R00939; MetaNetX MNXR97401

7. TetrahydrofolateL-glutamate gamma-ligase (ADP-forming), EC 6.3.2.17
   ATP + L-glutamate + 5,6,7,8-Tetrahydrofolate → ADP + H+ + phosphate + Tetrahydrofolyl-[Glu](2)  (cytosol)
   Genes: 585147.3.1265_11_19.peg
   MetaNetX MNXR82872

8. Formate-Tetrahydrofolate Ligase, EC 6.3.2.17
   ATP + Formate + 5,6,7,8-Tetrahydrofolate → 10-Formyltetrahydrofolate + ADP + phosphate  (cytosol)
   Genes: SHAG_RS11535
   MetaNetX MNXR2319

9. Folylpolyglutamate Synthetase (10Fthf), EC 6.3.2.17
   10-Formyltetrahydrofolate + ATP + 4 L-glutamate → 10-formyltetrahydrofolate-[Glu](5) + ADP + 3 H2O + H+ + phosphate  (cytosol)
   Genes: SHAG_RS11200 and SHAG_RS11200
   MetaNetX MNXR81305

10. Methenyltetrahydrofolate Cyclohydrolase, EC 3.5.4.9
   H2O + 5,10-Methenyltetrahydrofolate ⇌ 10-Formyltetrahydrofolate + H+  (cytosol)
   Genes: SHAG_RS11535 or (SHAG_RS08235 and SHAG_RS08235)
   Rhea 23703; KEGG R01655; MetaNetX MNXR101748

11. dihydropteroate synthase, EC 2.5.1.15
   2-Amino-4-hydroxy-6-hydroxymethyl-7,8-dihydropteridine diphosphate + 4-Aminobenzoate → Dihydropteroate + Diphosphate  (cytosol)
   Genes: 585147.3.38.peg
   MetaNetX MNXR69004

12. alkaline phosphatase (Dihydroneopterin), EC 3.1.3.1
   7,8-dihydroneopterin 3-triphosphate(4-) + 3 H2O → Dihydroneopterin + 2 H+ + 3 phosphate  (cytosol)
   Genes: SHAG_RS16190
   MetaNetX MNXR603

13. dihydroneopterin aldolase, EC 4.1.2.25
   Dihydroneopterin → 2-Amino-4-hydroxy-6-hydroxymethyl-7,8-dihydropteridine + glycolaldehyde  (cytosol)
   Genes: 585147.3.39_7.peg
   MetaNetX MNXR1567

14. 2-amino-4-hydroxy-6-hydroxymethyldihydropteridine diphosphokinase, EC 2.7.6.3
   2-Amino-4-hydroxy-6-hydroxymethyl-7,8-dihydropteridine + ATP → 2-Amino-4-hydroxy-6-hydroxymethyl-7,8-dihydropteridine diphosphate + AMP + H+  (cytosol)
   Genes: 585147.3.40.peg
   MetaNetX MNXR55638

15. Meso-diaminopimelate D-dehydrogenase, EC 1.4.1.16
   meso-2,6-Diaminoheptanedioate + H2O + NADP+ ⇌ H+ + L-2-Amino-6-oxopimelate + NADPH + Ammonium  (cytosol)
   Genes: 585147.3.1004.peg
   MetaNetX MNXR93769

16. Dihydroneopterin triphosphate pyrophosphatase, EC 3.6.1.-
   7,8-dihydroneopterin 3-triphosphate(4-) + H2O → Dihydroneopterin monophosphate + H+ + Diphosphate  (cytosol)
   MetaNetX MNXR1717

17. Dihydroneopterin monophosphate dephosphorylase, EC 3.6.1.-
   Dihydroneopterin monophosphate + H2O → Dihydroneopterin + phosphate  (cytosol)
   MetaNetX MNXR1716

18. 5-Formethyltetrahydrofolate Cyclo-Ligase, EC 6.3.3.2
   5-formyltetrahydrofolate(2-) + ATP → ADP + 5,10-Methenyltetrahydrofolate + phosphate  (cytosol)
   Genes: SHAG_RS10710
   Rhea 10491; KEGG R02301; MetaNetX MNXR99668

19. Methylenetetrahydrofolate Dehydrogenase (NADP), EC 1.5.1.5
   5,10-Methylenetetrahydrofolate + NADP+ ⇌ 5,10-Methenyltetrahydrofolate + NADPH  (cytosol)
   Genes: SHAG_RS08235 and SHAG_RS08235
   Rhea 22815; KEGG R01220; MetaNetX MNXR101749

20. methylenetetrahydrofolate reductase NADPH2, EC 1.5.1.20
   5-Methyltetrahydrofolate + NADP+ ⇌ 2 H+ + 5,10-Methylenetetrahydrofolate + NADPH  (cytosol)
   Genes: SHAG_RS18180
   MetaNetX MNXR3645

21. GTP 7, 8-8, 9-Dihydrolase, EC 3.5.4.16
   GTP + H2O → Formamidopyrimidine nucleoside triphosphate  (cytosol)
   Genes: SHAG_RS06070
   MetaNetX MNXR2834

22. Formamidopyrimidine Nucleoside Triphosphate 7, 8-8, 9-Dihydrolase, EC 3.5.4.16
   Formamidopyrimidine nucleoside triphosphate + H2O → 2,5-Diaminopyrimidine nucleoside triphosphate + Formate + H+  (cytosol)
   Genes: SHAG_RS06070
   MetaNetX MNXR85297

23. GTP 7, 8-8, 9-Dihydrolase, EC 3.5.4.16
   2,5-Diaminopyrimidine nucleoside triphosphate → 2,5-Diamino-6-(5-triphosphoryl-3,4-trihydroxy-2-oxopentyl)- amino-4-oxopyrimidine  (cytosol)
   Genes: SHAG_RS06070
   MetaNetX MNXR74388

24. 2-Amino-4-Hydroxy-6- (Erythro-1, 2, 3-Trihydroxypropyl) Dihydropteridine Triphosphate 7, 8-8, 9-Dihydrolase, EC 3.5.4.16
   7,8-dihydroneopterin 3-triphosphate(4-) + H2O → 2,5-Diamino-6-(5-triphosphoryl-3,4-trihydroxy-2-oxopentyl)- amino-4-oxopyrimidine  (cytosol)
   Genes: SHAG_RS06070
   MetaNetX MNXR74304

Genes: 585147.3.307.peg, 585147.3.305_21.peg, 585147.3.306_22.peg, SHAG_RS16190, 585147.3.1004.peg, SHAG_RS10110, 585147.3.1031_12.peg, 585147.3.1265_11_19.peg, 585147.3.39_7.peg, SHAG_RS05765, 585147.3.38.peg, SHAG_RS11200, SHAG_RS10710, SHAG_RS11535, 585147.3.40.peg, SHAG_RS18180, SHAG_RS08235, SHAG_RS06070